Purine catabolism in Salmonella enterica subsp enterica serovar Agona str 57 A 08
Subsystem of AGORA2 Salmonella enterica subsp enterica serovar Agona str 57 A 08, a genome-scale metabolic model of Salmonella enterica subsp enterica serovar Agona str 57 A 08, version 2.01. It holds 17 reactions and 23 genes.

reaction | equation | compartment | EC | gene rule | PMID
5aizc decarboxylase | 5-amino-1-(5-phospho-D-ribosyl)imidazole-4-carboxylate + proton => 5-amino-1-(5-phospho-D-ribosyl)imidazole + Carbon dioxide | cytosol | 4.1.1.21 | (SA57_RS11730 and SA57_RS11735) or SA57_RS11735 or SA57_RS11730 | -
5-Hydroxyisourate amidohydrolase | 5-Hydroxyisourate + Water <=> 5-Hydroxy-2-oxo-4-ureido-2,5-dihydro-1H-imidazole-5-carboxylate + proton | cytosol | - | WP_006890995.1 or SA57_RS09660 or WP_000126601.1 | -
Adenosine Deaminase | Adenosine + Water + proton => Inosine + Ammonium | cytosol | 3.5.4.4 | SA57_RS18290 or WP_000565565.1 | -
Purine-Nucleoside Phosphorylase (Inosine) | Inosine + hydrogenphosphate <=> Hypoxanthine + alpha-D-Ribose 1-phosphate | cytosol | 2.4.2.1, 2.4.2.15 | SA57_RS08390 or SA57_RS01945 or (WP_001119748.1 or WP_000224864.1) | -
Purine-Nucleoside Phosphorylase (Deoxyinosine) | Deoxyinosine + hydrogenphosphate <=> 2-Deoxy-D-ribose 1-phosphate + Hypoxanthine | cytosol | 2.4.2.1, 2.4.2.4 | SA57_RS08390 or SA57_RS01945 or (WP_001119748.1 or WP_000224864.1) | -
Purine-Nucleoside Phosphorylase (Deoxyadenosine) | 2-deoxyadenosine + hydrogenphosphate <=> 2-Deoxy-D-ribose 1-phosphate + Adenine | cytosol | 2.4.2.1 | SA57_RS08390 or SA57_RS01945 or (WP_000224864.1 or WP_001119748.1) | -
Purine-Nucleoside Phosphorylase (Deoxyguanosine) | Deoxyguanosine + hydrogenphosphate <=> 2-Deoxy-D-ribose 1-phosphate + Guanine | cytosol | 2.4.2.1, 2.4.2.4 | SA57_RS08390 or SA57_RS01945 or (WP_001119748.1 or WP_000224864.1) | -
Guanine Deaminase | Guanine + Water + proton => Ammonium + Xanthine | cytosol | 3.5.4.3 | WP_000565565.1 or SA57_RS18290 | -
Xanthine phosphoribosyltransferase, reversible | Diphosphate + Xanthosine 5-phosphate <=> 5-Phospho-alpha-D-ribose 1-diphosphate + Xanthine | cytosol | 2.4.2.22, 2.4.2.8 | SA57_RS14315 or SA57_RS20390 or WP_001292018.1 | -
Purine-Nucleoside Phosphorylase (Guanosine) | Guanosine + hydrogenphosphate <=> Guanine + alpha-D-Ribose 1-phosphate | cytosol | 2.4.2.1, 2.4.2.15 | SA57_RS08390 or SA57_RS01945 or (WP_001119748.1 or WP_000224864.1) | -
Purine nucleoside:orthophosphate ribosyltransferase | Nebularine + hydrogenphosphate <=> Purine + alpha-D-Ribose 1-phosphate | cytosol | - | WP_000224864.1 or WP_001119748.1 | -
adenosine hydrolase | Adenosine + Water => Adenine + D-ribose | cytosol | 3.2.2.8 | SA57_RS20940 | -
allantoinase | Allantoin + Water => allantoate + proton | cytosol | 3.5.2.5 | SA57_RS11785 | -
Allantoate amidinohydrolase | allantoate + Water <=> (-)-Ureidoglycolate + Urea | cytosol | 3.5.3.4 | WP_000195681.1 | -
ureidoglycolate dehydrogenase | Nicotinamide adenine dinucleotide + (-)-Ureidoglycolate => proton + Nicotinamide adenine dinucleotide - reduced + Oxalureate | cytosol | 1.1.1.154 | (WP_000104231.1 or SA57_RS11760 or WP_000703929.1) or (SA57_RS11760 or WP_000104231.1 or WP_000703929.1) | -
(S)-urdglyc[c]:nad[c]P+ oxidoreductase | Nicotinamide adenine dinucleotide phosphate + (-)-Ureidoglycolate <=> proton + Nicotinamide adenine dinucleotide phosphate - reduced + Oxalureate | cytosol | 1.1.1.154 | (WP_000703929.1 or SA57_RS11760 or WP_000104231.1) or (SA57_RS11760 or WP_000104231.1 or WP_000703929.1) | -
5-Nucleotidase (IMP) | Water + IMP => Inosine + hydrogenphosphate | cytosol | 3.1.3.5, 3.1.3.99 | SA57_RS16475 or SA57_RS08710 or SA57_RS11925 | -

Genes: SA57_RS11730, SA57_RS11735, WP_006890995.1, SA57_RS09660, WP_000126601.1, SA57_RS18290, WP_000565565.1, SA57_RS20940, WP_000195681.1, SA57_RS11785, SA57_RS16475, SA57_RS08710, SA57_RS11925, WP_000224864.1, WP_001119748.1, SA57_RS08390, SA57_RS01945, WP_000104231.1, SA57_RS11760, WP_000703929.1, SA57_RS14315, SA57_RS20390, WP_001292018.1